Lactobacillus rhamnosus strain HCT70 (Tjmoutinho/Lactobacillus): Ascorbate and aldarate metabolism
Organism: Lacticaseibacillus rhamnosus
3 reactions and 4 genes.
The model file names no subsystems; reactions are grouped by the subsystem or pathway that their identifiers have in BiGG, VMH, KEGG or MetaCyc, so a group may be only a fragment of its pathway.

reaction | equation | compartment | EC | gene rule | PMID
galactarate hydro-lyase (5-dehydro-4-deoxy-D-glucarate-forming) | D-Mucic acid => H2O + 5-Dehydro-4-deoxy-D-glucarate | cytosol | 4.2.1.42 | 47715_._207_._peg_._138 or 47715_._207_._peg_._2560 | -
L-ascorbate 6-phosphate lactonase | H2O + L-Ascorbate 6-phosphate => 3-keto-L-gulonate-6-phosphate | cytosol | 3.1.1.- | 47715_._207_._peg_._568 | -
rxn07493 | Phosphate + H+ + GDP-L-galactose <=> GDP + L-Galactose 1-phosphate | cytosol | 2.7.7.-, 2.7.7.69 | 47715_._207_._peg_._1318 | -

Genes: 47715_._207_._peg_._138, 47715_._207_._peg_._2560, 47715_._207_._peg_._568, 47715_._207_._peg_._1318